stearate biosynthesis II (bacteria and plants) in an organism or community that the file does not name
Subsystem of CC (cumbof/muODE), a genome-scale metabolic model of an organism or community that the file does not name. It holds 81 reactions and 8 genes.

1. Dodecanoyl-[acyl-carrier protein]:malonyl-CoA C-acyltransferase(decarboxylating, oxoacyl- and enoyl-reducing) (rxn05324_c0), EC 1.3.1.9
   H+ + NADH + (2E)-Dodecenoyl-[acp] -> NAD + Dodecanoyl-ACP  (cytosol)
   Genes: CP102277_1_603

2. dodecanoyl-[acyl-carrier-protein]:malonyl-[acyl-carrier-protein] C-acyltransferase (decarboxylating) (rxn05345_c0), EC 2.3.1.179, 2.3.1.41
   H+ + Dodecanoyl-ACP + Malonyl-acyl-carrierprotein- -> CO2 + 3-oxotetradecanoyl-acp + ACP  (cytosol)
   Genes: CP102277_1_601 or CP102277_1_605 or CP102277_1_606

3. (3R)-3-Hydroxytetradecanoyl-[acyl-carrier-protein]:NADP+ oxidoreductase (rxn05342_c0), EC 1.1.1.100
   NADP + HMA <-> H+ + NADPH + 3-oxotetradecanoyl-acp  (cytosol)
   Genes: CP102277_1_605

4. Dodecanoyl-[acyl-carrier-protein] hydrolase (rxn06556_c0), EC 3.1.2.21
   H2O + Dodecanoyl-ACP -> H+ + ACP + ddca  (cytosol)
   Genes: CP102277_1_1682 or CP102277_1_1992 or CP102277_1_2006 or CP102277_1_2355

5. (3R)-3-Hydroxybutanoyl-[acyl-carrier-protein] hydro-lyase (rxn05329_c0), EC 4.2.1.59
   (R)-3-Hydroxybutanoyl-[acyl-carrier protein] -> H2O + But-2-enoyl-[acyl-carrier protein]  (cytosol)

6. Butyryl-[acyl-carrier protein]:malonyl-CoA C-acyltransferase(decarboxylating, oxoacyl- and enoyl-reducing) (rxn05322_c0), EC 1.3.1.9
   H+ + NADH + But-2-enoyl-[acyl-carrier protein] -> NAD + Butyryl-ACP  (cytosol)
   Genes: CP102277_1_603

7. butyryl-[acyl-carrier protein]:malonyl-[acyl-carrier-protein] C-acyltransferase (decarboxylating) (rxn05346_c0), EC 2.3.1.179, 2.3.1.41
   H+ + Butyryl-ACP + Malonyl-acyl-carrierprotein- -> CO2 + 3-Oxohexanoyl-[acp] + ACP  (cytosol)
   Genes: CP102277_1_601 or CP102277_1_605 or CP102277_1_606

8. (3R)-3-Hydroxyhexanoyl-[acyl-carrier-protein]:NADP+ oxidoreductase (rxn05337_c0), EC 1.1.1.100
   NADP + D-3-Hydroxyhexanoyl-[acp] <-> H+ + NADPH + 3-Oxohexanoyl-[acp]  (cytosol)
   Genes: CP102277_1_605

9. 3-hydroxyacyl-[acyl-carrier-protein] dehydratase (n-C4:0) (rxn07981_c0), EC 4.2.1.59
   (R)-3-Hydroxyacyl-[acyl-carrier protein] <-> H2O + But-2-enoyl-[acyl-carrier protein]  (cytosol)

10. (3R)-3-Hydroxybutanoyl-[acyl-carrier-protein] hydro-lyase (rxn05330_c0), EC 2.3.1.85, 2.3.1.86
   D-3-Hydroxyhexanoyl-[acp] <-> H2O + (2E)-Hexenoyl-[acp]  (cytosol)
   Genes: CP102277_1_605

11. Hexanoyl-[acyl-carrier protein]:malonyl-CoA C-acyltransferase(decarboxylating, oxoacyl- and enoyl-reducing) (rxn05326_c0), EC 1.3.1.9
   H+ + NADH + (2E)-Hexenoyl-[acp] -> NAD + Hexanoyl-ACP  (cytosol)
   Genes: CP102277_1_603

12. hexanoyl-[acyl-carrier protein]:malonyl-[acyl-carrier-protein] C-acyltransferase (decarboxylating) (rxn05350_c0), EC 2.3.1.179, 2.3.1.41
   H+ + Hexanoyl-ACP + Malonyl-acyl-carrierprotein- -> CO2 + 3-oxooctanoyl-acp + ACP  (cytosol)
   Genes: CP102277_1_601 or CP102277_1_605 or CP102277_1_606

13. (3R)-3-Hydroxyoctanoyl-[acyl-carrier-protein]:NADP+ oxidoreductase (rxn05341_c0), EC 1.1.1.100
   NADP + (R)-3-Hydroxyoctanoyl-[acyl-carrier protein] <-> H+ + NADPH + 3-oxooctanoyl-acp  (cytosol)
   Genes: CP102277_1_605

14. (3R)-3-Hydroxypalmitoyl-[acyl-carrier-protein] hydro-lyase (rxn05332_c0), EC 2.3.1.85, 2.3.1.86
   R-3-hydroxypalmitoyl-acyl-carrierprotein- <-> H2O + (2E)-Hexadecenoyl-[acp]  (cytosol)
   Genes: CP102277_1_605

15. Hexadecanoyl-[acyl-carrier protein]:malonyl-CoA C-acyltransferase(decarboxylating, oxoacyl- and enoyl-reducing) (rxn05328_c0), EC 1.3.1.9
   H+ + NADH + (2E)-Hexadecenoyl-[acp] -> NAD + hexadecanoyl-acp  (cytosol)
   Genes: CP102277_1_603

16. trans hexadecenoyl-[acp] reductase (rxn08392_c0), EC 1.3.1.9
   H+ + NADH + (2E)-Hexadecenoyl-[acp] -> NAD + Palmitoyl-ACP  (cytosol)
   Genes: CP102277_1_603

17. 3-oxoacyl-[acyl-carrier-protein] synthase (n-C18:0) (rxn08001_c0), EC 2.3.1.179, 2.3.1.41
   H+ + Malonyl-acyl-carrierprotein- + Palmitoyl-ACP -> CO2 + ACP + 3-Oxooctadecanoyl-[acyl-carrier protein]  (cytosol)
   Genes: CP102277_1_606

18. 3-oxoacyl-[acyl-carrier-protein] reductase (n-C18:0) (rxn07992_c0), EC 1.1.1.100
   H+ + NADPH + 3-Oxooctadecanoyl-[acyl-carrier protein] <-> NADP + R-3-Hydroxyoctadecanoyl-acyl-carrierprotein-  (cytosol)
   Genes: CP102277_1_605

19. 3-hydroxyacyl-[acyl-carrier-protein] dehydratase (n-C18:0) (rxn07979_c0), EC 4.2.1.59
   R-3-Hydroxyoctadecanoyl-acyl-carrierprotein- -> H2O + trans-octadec-2-enoyl-[acyl-carrier protein]  (cytosol)

20. (3R)-3-Hydroxybutanoyl-[acyl-carrier-protein] hydro-lyase (rxn05334_c0), EC 2.3.1.85, 2.3.1.86
   (R)-3-Hydroxyoctanoyl-[acyl-carrier protein] -> H2O + (2E)-Octenoyl-[acp]  (cytosol)
   Genes: CP102277_1_605

21. Octanoyl-[acyl-carrier protein]:malonyl-CoA C-acyltransferase(decarboxylating, oxoacyl- and enoyl-reducing) (rxn05325_c0), EC 1.3.1.9
   H+ + NADH + (2E)-Octenoyl-[acp] -> NAD + Octanoyl-ACP  (cytosol)
   Genes: CP102277_1_603

22. Octanoyl-[acyl-carrier protein]:malonyl-[acyl-carrier-protein] C-acyltransferase (decarboxylating) (rxn05343_c0), EC 2.3.1.179, 2.3.1.41
   H+ + Octanoyl-ACP + Malonyl-acyl-carrierprotein- -> CO2 + 3-oxodecanoyl-acp + ACP  (cytosol)
   Genes: CP102277_1_601 or CP102277_1_605 or CP102277_1_606

23. (3R)-3-Hydroxydecanoyl-[acyl-carrier-protein]:NADP+ oxidoreductase (rxn05338_c0), EC 1.1.1.100
   H+ + NADPH + 3-oxodecanoyl-acp -> NADP + (R)-3-Hydroxydecanoyl-[acyl-carrier protein]  (cytosol)
   Genes: CP102277_1_605

24. (3R)-3-Hydroxybutanoyl-[acyl-carrier-protein] hydro-lyase (rxn05333_c0), EC 2.3.1.85, 2.3.1.86
   (R)-3-Hydroxydecanoyl-[acyl-carrier protein] <-> H2O + (2E)-Decenoyl-[acp]  (cytosol)
   Genes: CP102277_1_605

25. Decanoyl-[acyl-carrier protein]:malonyl-CoA C-acyltransferase(decarboxylating, oxoacyl- and enoyl-reducing) (rxn05327_c0), EC 1.3.1.9
   H+ + NADH + (2E)-Decenoyl-[acp] -> NAD + Decanoyl-ACP  (cytosol)
   Genes: CP102277_1_603

26. Decanoyl-[acyl-carrier protein]:malonyl-[acyl-carrier-protein] C-acyltransferase (decarboxylating) (rxn05348_c0), EC 2.3.1.179, 2.3.1.41
   H+ + Decanoyl-ACP + Malonyl-acyl-carrierprotein- -> CO2 + 3-oxododecanoyl-acp + ACP  (cytosol)
   Genes: CP102277_1_601 or CP102277_1_605 or CP102277_1_606

27. (3R)-3-Hydroxydodecanoyl-[acyl-carrier-protein]:NADP+ oxidoreductase (rxn05340_c0), EC 1.1.1.100
   NADP + D-3-Hydroxydodecanoyl-[acp] <-> H+ + NADPH + 3-oxododecanoyl-acp  (cytosol)
   Genes: CP102277_1_605

28. fatty-acyl-ACP hydrolase (rxn08433_c0), EC 3.1.2.14
   H2O + Decanoyl-ACP -> H+ + ACP + Decanoate  (cytosol)

29. fatty-acyl-ACP hydrolase (rxn08438_c0), EC 3.1.2.14
   H2O + Octanoyl-ACP -> H+ + ACP + octanoate  (cytosol)

30. (3R)-3-Hydroxypalmitoyl-[acyl-carrier-protein] hydro-lyase (rxn05335_c0), EC 2.3.1.85, 2.3.1.86
   HMA <-> H2O + (2E)-Tetradecenoyl-[acp]  (cytosol)
   Genes: CP102277_1_605

31. Tetradecanoyl-[acyl-carrier protein]:malonyl-CoA C-acyltransferase(decarboxylating, oxoacyl- and enoyl-reducing) (rxn05323_c0), EC 1.3.1.9
   H+ + NADH + (2E)-Tetradecenoyl-[acp] -> NAD + Myristoyl-ACP  (cytosol)
   Genes: CP102277_1_603

32. Tetradecanoyl-[acyl-carrier protein]:malonyl-[acyl-carrier-protein] C-acyltransferase (decarboxylating) (rxn05344_c0), EC 2.3.1.179, 2.3.1.41
   H+ + Myristoyl-ACP + Malonyl-acyl-carrierprotein- -> CO2 + 3-oxohexadecanoyl-acp + ACP  (cytosol)
   Genes: CP102277_1_601 or CP102277_1_605 or CP102277_1_606

33. (3R)-3-Hydroxypalmitoyl-[acyl-carrier-protein]:NADP+ oxidoreductase (rxn05336_c0), EC 1.1.1.100
   NADP + R-3-hydroxypalmitoyl-acyl-carrierprotein- <-> H+ + NADPH + 3-oxohexadecanoyl-acp  (cytosol)
   Genes: CP102277_1_605

34. fatty-acyl-ACP hydrolase (rxn08434_c0), EC 3.1.2.14
   H2O + Myristoyl-ACP -> H+ + ACP + Myristic acid  (cytosol)

35. (3R)-3-Hydroxybutanoyl-[acyl-carrier protein]:NADP+ oxidoreductase (rxn05339_c0), EC 1.1.1.100
   NADP + (R)-3-Hydroxybutanoyl-[acyl-carrier protein] <-> H+ + NADPH + Acetoacetyl-ACP  (cytosol)
   Genes: CP102277_1_605

36. Acyl-[acyl-carrier-protein]:malonyl-[acyl-carrier-protein] C-acyltransferase (decarboxylating) (rxn05347_c0), EC 2.3.1.179, 2.3.1.41
   H+ + Malonyl-acyl-carrierprotein- + Acetyl-ACP -> CO2 + Acetoacetyl-ACP + ACP  (cytosol)
   Genes: CP102277_1_601 or CP102277_1_605 or CP102277_1_606

37. 4-methyl-3-oxo-hexanoyl-ACP:NADP+ oxidoreductase (rxn05360_c0), EC 1.1.1.100
   H+ + NADPH + 4-methyl-3-oxo-hexanoyl-ACP <-> NADP + 4-methyl-3-hydroxy-hexanoyl-ACP  (cytosol)
   Genes: CP102277_1_605

38. 6-methyl-3-oxo-octanoyl-ACP:NADP+ oxidoreductase (rxn05364_c0), EC 1.1.1.100
   H+ + NADPH + 6-methyl-3-oxo-octanoyl-ACP <-> NADP + 6-methyl-3-hydroxy-octanoyl-ACP  (cytosol)
   Genes: CP102277_1_605

39. 8-methyl-3-oxo-decanoyl-ACP:NADP+ oxidoreductase (rxn05368_c0), EC 1.1.1.100
   H+ + NADPH + 8-methyl-3-oxo-decanoyl-ACP <-> NADP + 8-methyl-3-hydroxy-decanoyl-ACP  (cytosol)
   Genes: CP102277_1_605

40. 10-methyl-3-oxo-dodecanoyl-ACP:NADP+ oxidoreductase (rxn05372_c0), EC 1.1.1.100
   H+ + NADPH + 10-methyl-3-oxo-dodecanoyl-ACP <-> NADP + 10-methyl-3-hydroxy-dodecanoyl-ACP  (cytosol)
   Genes: CP102277_1_605

41. 12-methyl-3-oxo-tetra-decanoyl-ACP:NADP+ oxidoreductase (rxn05376_c0), EC 1.1.1.100
   H+ + NADPH + 12-methyl-3-oxo-tetra-decanoyl-ACP <-> NADP + 12-methyl-3-hydroxy-tetra-decanoyl-ACP  (cytosol)
   Genes: CP102277_1_605

42. 14-methyl-3-oxo-hexa-decanoyl-ACP:NADP+ oxidoreductase (rxn05380_c0), EC 1.1.1.100
   H+ + NADPH + 14-methyl-3-oxo-hexa-decanoyl-ACP <-> NADP + 14-methyl-3-hydroxy-hexa-decanoyl-ACP  (cytosol)
   Genes: CP102277_1_605

43. 5-methyl-3-oxo-hexanoyl-ACP:NADP+ oxidoreductase (rxn05385_c0), EC 1.1.1.100
   H+ + NADPH + 5-methyl-3-oxo-hexanoyl-ACP <-> NADP + 5-methyl-3-hydroxy-hexanoyl-ACP  (cytosol)
   Genes: CP102277_1_605

44. 7-methyl-3-oxo-octanoyl-ACP:NADP+ oxidoreductase (rxn05389_c0), EC 1.1.1.100
   H+ + NADPH + 7-methyl-3-oxo-octanoyl-ACP <-> NADP + 7-methyl-3-hydroxy-octanoyl-ACP  (cytosol)
   Genes: CP102277_1_605

45. 9-methyl-3-oxo-decanoyl-ACP:NADP+ oxidoreductase (rxn05393_c0), EC 1.1.1.100
   H+ + NADPH + 9-methyl-3-oxo-decanoyl-ACP <-> NADP + 9-methyl-3-hydroxy-decanoyl-ACP  (cytosol)
   Genes: CP102277_1_605

46. 11-methyl-3-oxo-dodecanoyl-ACP:NADP+ oxidoreductase (rxn05397_c0), EC 1.1.1.100
   H+ + NADPH + 11-methyl-3-oxo-dodecanoyl-ACP <-> NADP + 11-methyl-3-hydroxy-dodecanoyl-ACP  (cytosol)
   Genes: CP102277_1_605

47. 13-methyl-3-oxo-tetra-decanoyl-ACP:NADP+ oxidoreductase (rxn05401_c0), EC 1.1.1.100
   H+ + NADPH + 13-methyl-3-oxo-tetra-decanoyl-ACP <-> NADP + 13-methyl-3-hydroxy-tetra-decanoyl-ACP  (cytosol)
   Genes: CP102277_1_605

48. 15-methyl-3-oxo-hexa-decanoyl-ACP:NADP+ oxidoreductase (rxn05405_c0), EC 1.1.1.100
   H+ + NADPH + 15-methyl-3-oxo-hexa-decanoyl-ACP <-> NADP + 15-methyl-3-hydroxy-hexa-decanoyl-ACP  (cytosol)
   Genes: CP102277_1_605

49. 4-methyl-3-oxo-pentanoyl-ACP:NADP+ oxidoreductase (rxn05410_c0), EC 1.1.1.100
   H+ + NADPH + 4-methyl-3-oxo-pentanoyl-ACP <-> NADP + 4-methyl-3-hydroxy-pentanoyl-ACP  (cytosol)
   Genes: CP102277_1_605

50. 6-methyl-3-oxo-heptanoyl-ACP:NADP+ oxidoreductase (rxn05414_c0), EC 1.1.1.100
   H+ + NADPH + 6-methyl-3-oxo-heptanoyl-ACP <-> NADP + 6-methyl-3-hydroxy-heptanoyl-ACP  (cytosol)
   Genes: CP102277_1_605

51. 8-methyl-3-oxo-nonanoyl-ACP:NADP+ oxidoreductase (rxn05418_c0), EC 1.1.1.100
   H+ + NADPH + 8-methyl-3-oxo-nonanoyl-ACP <-> NADP + 8-methyl-3-hydroxy-nonanoyl-ACP  (cytosol)
   Genes: CP102277_1_605

52. 10-methyl-3-oxo-undecanoyl-ACP:NADP+ oxidoreductase (rxn05422_c0), EC 1.1.1.100
   H+ + NADPH + 10-methyl-3-oxo-undecanoyl-ACP <-> NADP + 10-methyl-3-hydroxy-undecanoyl-ACP  (cytosol)
   Genes: CP102277_1_605

53. 12-methyl-3-oxo-tridecanoyl-ACP:NADP+ oxidoreductase (rxn05426_c0), EC 1.1.1.100
   H+ + NADPH + 12-methyl-3-oxo-tridecanoyl-ACP <-> NADP + 12-methyl-3-hydroxy-tridecanoyl-ACP  (cytosol)
   Genes: CP102277_1_605

54. 14-methyl-3-oxo-pentadecanoyl-ACP:NADP+ oxidoreductase (rxn05430_c0), EC 1.1.1.100
   H+ + NADPH + 14-methyl-3-oxo-pentadecanoyl-ACP <-> NADP + 14-methyl-3-hydroxy-pentadecanoyl-ACP  (cytosol)
   Genes: CP102277_1_605

55. 3-Hydroxyoctodecanoyl-ACP:NADP+ oxidoreductase (rxn05461_c0), EC 1.1.1.100
   H+ + NADPH + 3-Oxooctodecanoyl-ACP <-> NADP + 3-Hydroxyoctodecanoyl-ACP  (cytosol)
   Genes: CP102277_1_605

56. acyl-[acyl-carrier-protein]:NAD+ oxidoreductase (rxn05994_c0), EC 1.3.1.9
   H+ + NADH + trans-2,3-Dehydroacyl-[acyl-carrier protein] -> NAD + Acyl-[acyl-carrier protein]  (cytosol)
   Genes: CP102277_1_603

57. (3R)-3-Hydroxypalmitoyl-[acyl-carrier protein] hydro-lyase (rxn06698_c0), EC 4.2.1.59
   R-3-hydroxypalmitoyl-acyl-carrierprotein- <-> H2O + 2-Hexadecenoyl-[acyl-carrier protein]  (cytosol)

58. rxn07579 (rxn07579_c0), EC 1.3.1.9
   H+ + NADH + (2E)-Octadecenoyl-[acp] -> NAD + Stearoyl-[acyl-carrier protein]  (cytosol)
   Genes: CP102277_1_603

59. RXN-9548 (rxn34724_c0), EC 3.1.2.14
   H2O + Stearoyl-[acyl-carrier protein] -> H+ + ACP + ocdca  (cytosol)

60. 3-oxoacyl-[acyl-carrier-protein] synthase (n-C12:1) (rxn07997_c0), EC 2.3.1.179, 2.3.1.41
   H+ + Malonyl-acyl-carrierprotein- + cis-dec-3-enoyl-[acyl-carrier protein] -> CO2 + ACP + 3-oxo-cis-dodec-5-enoyl-[acyl-carrier protein]  (cytosol)
   Genes: CP102277_1_606

61. 3-oxoacyl-[acyl-carrier-protein] reductase (n-C12:1) (rxn07987_c0), EC 1.1.1.100
   H+ + NADPH + 3-oxo-cis-dodec-5-enoyl-[acyl-carrier protein] <-> NADP + (R)-3-hydroxy-cis-dodec-5-enoyl-[acyl-carrier protein]  (cytosol)
   Genes: CP102277_1_605

62. 3-hydroxyacyl-[acyl-carrier-protein] dehydratase (n-C12:1) (rxn07976_c0), EC 4.2.1.59
   (R)-3-hydroxy-cis-dodec-5-enoyl-[acyl-carrier protein] -> H2O + trans-3-cis-5-dodecenoyl-[acyl-carrier protein]  (cytosol)

63. enoyl-[acyl-carrier-protein] reductase (NADH) (n-C12:1) (rxn08386_c0), EC 1.3.1.9
   H+ + NADH + trans-3-cis-5-dodecenoyl-[acyl-carrier protein] <-> NAD + cis-dodec-5-enoyl-[acyl-carrier protein]  (cytosol)
   Genes: CP102277_1_603

64. 3-oxoacyl-[acyl-carrier-protein] synthase (n-C14:1) (rxn07998_c0), EC 2.3.1.179, 2.3.1.41
   H+ + Malonyl-acyl-carrierprotein- + cis-dodec-5-enoyl-[acyl-carrier protein] -> CO2 + ACP + 3-oxo-cis-myristol-7-eoyl-[acyl-carrier protein]  (cytosol)
   Genes: CP102277_1_606

65. 3-oxoacyl-[acyl-carrier-protein] reductase (n-C14:1) (rxn07989_c0), EC 1.1.1.100
   H+ + NADPH + 3-oxo-cis-myristol-7-eoyl-[acyl-carrier protein] <-> NADP + (R)-3-hydroxy-cis-myristol-7-eoyl-[acyl-carrier protein]  (cytosol)
   Genes: CP102277_1_605

66. 3-hydroxyacyl-[acyl-carrier-protein] dehydratase (n-C14:1) (rxn07977_c0), EC 4.2.1.59
   (R)-3-hydroxy-cis-myristol-7-eoyl-[acyl-carrier protein] -> H2O + trans-3-cis-7-myristoleoyl-[acyl-carrier protein]  (cytosol)

67. enoyl-[acyl-carrier-protein] reductase (NADH) (n-C14:1) (rxn08390_c0), EC 1.3.1.9
   H+ + NADH + trans-3-cis-7-myristoleoyl-[acyl-carrier protein] <-> NAD + Tetradecenoyl-ACP  (cytosol)
   Genes: CP102277_1_603

68. 3-oxoacyl-[acyl-carrier-protein] synthase (n-C16:1) (rxn08000_c0), EC 2.3.1.179, 2.3.1.41
   H+ + Malonyl-acyl-carrierprotein- + Tetradecenoyl-ACP -> CO2 + ACP + 3-oxo-cis-palm-9-eoyl-[acyl-carrier protein]  (cytosol)
   Genes: CP102277_1_606

69. 3-oxoacyl-[acyl-carrier-protein] reductase (n-C16:1) (rxn07991_c0), EC 1.1.1.100
   H+ + NADPH + 3-oxo-cis-palm-9-eoyl-[acyl-carrier protein] <-> NADP + (R)-3-hydroxy-cis-palm-9-eoyl-[acyl-carrier protein]  (cytosol)
   Genes: CP102277_1_605

70. 3-hydroxyacyl-[acyl-carrier-protein] dehydratase (n-C16:1) (rxn07978_c0), EC 4.2.1.59
   (R)-3-hydroxy-cis-palm-9-eoyl-[acyl-carrier protein] -> H2O + trans-3-cis-9-palmitoleoyl-[acyl-carrier protein]  (cytosol)

71. enoyl-[acyl-carrier-protein] reductase (NADH) (n-C16:1) (rxn08394_c0), EC 1.3.1.9
   H+ + NADH + trans-3-cis-9-palmitoleoyl-[acyl-carrier protein] <-> NAD + Hexadecenoyl-ACP  (cytosol)
   Genes: CP102277_1_603

72. 3-oxoacyl-[acyl-carrier-protein] synthase (n-C18:1) (rxn08002_c0), EC 2.3.1.179, 2.3.1.41
   H+ + Malonyl-acyl-carrierprotein- + Hexadecenoyl-ACP -> CO2 + ACP + 3-oxo-cis-vacc-11-enoyl-[acyl-carrier protein]  (cytosol)
   Genes: CP102277_1_606

73. 3-oxoacyl-[acyl-carrier-protein] reductase (n-C18:1) (rxn07993_c0), EC 1.1.1.100
   H+ + NADPH + 3-oxo-cis-vacc-11-enoyl-[acyl-carrier protein] <-> NADP + (R)-3-hydroxy-cis-vacc-11-enoyl-[acyl-carrier protein]  (cytosol)
   Genes: CP102277_1_605

74. 3-hydroxyacyl-[acyl-carrier-protein] dehydratase (n-C18:1) (rxn07980_c0), EC 4.2.1.59
   (R)-3-hydroxy-cis-vacc-11-enoyl-[acyl-carrier protein] -> H2O + trans-3-cis-11-vacceoyl-[acyl-carrier protein]  (cytosol)

75. enoyl-[acyl-carrier-protein] reductase (NADH) (n-C18:1) (rxn08398_c0), EC 1.3.1.9
   H+ + NADH + trans-3-cis-11-vacceoyl-[acyl-carrier protein] <-> NAD + Octadecenoyl-ACP  (cytosol)
   Genes: CP102277_1_603

76. fatty-acyl-ACP hydrolase (rxn09456_c0), EC 3.1.2.14
   H2O + Octadecanoyl-ACP -> H+ + ACP + ocdca  (cytosol)

77. b-ketoacyl synthetase (Iso-C14:0) (rxn13667_c0), EC 2.3.1.179, 2.3.1.41
   12 H+ + 8 NADPH + 4 Malonyl-acyl-carrierprotein- + Iso-C6:0 ACP -> 4 H2O + 4 CO2 + 8 NADP + 4 ACP + Iso-C14:0 ACP  (cytosol)
   Genes: CP102277_1_606

78. b-ketoacyl synthetase (Iso-C15:0) (rxn13668_c0), EC 2.3.1.179, 2.3.1.41
   12 H+ + 8 NADPH + 4 Malonyl-acyl-carrierprotein- + Iso-C7:0 ACP -> 4 H2O + 4 CO2 + 8 NADP + 4 ACP + iso-C15:0 ACP  (cytosol)
   Genes: CP102277_1_606

79. b-ketoacyl synthetase (C15:0) (rxn13669_c0), EC 2.3.1.179, 2.3.1.41
   15 H+ + 10 NADPH + 5 Malonyl-acyl-carrierprotein- + Fatty Acid (n-C5:0 ACP) -> 5 H2O + 5 CO2 + 10 NADP + 5 ACP + pentadecanoyl-ACP (n-C15:0ACP)  (cytosol)
   Genes: CP102277_1_606

80. b-ketoacyl synthetase (Iso-C16:0) (rxn13671_c0), EC 2.3.1.179, 2.3.1.41
   15 H+ + 10 NADPH + 5 Malonyl-acyl-carrierprotein- + Iso-C6:0 ACP -> 5 H2O + 5 CO2 + 10 NADP + 5 ACP + Iso-C16:0 ACP  (cytosol)
   Genes: CP102277_1_606

81. b-ketoacyl synthetase (C17:0) (rxn13673_c0), EC 2.3.1.179, 2.3.1.41
   18 H+ + 12 NADPH + 6 Malonyl-acyl-carrierprotein- + Fatty Acid (n-C5:0 ACP) -> 6 H2O + 6 CO2 + 12 NADP + 6 ACP + heptadecanoyl-ACP (n-C17:0ACP)  (cytosol)
   Genes: CP102277_1_606

Genes: CP102277_1_603, CP102277_1_605, CP102277_1_601, CP102277_1_606, CP102277_1_1682, CP102277_1_1992, CP102277_1_2006, CP102277_1_2355